5-aminoimidazole ribonucleotide biosynthesis II in an organism or community that the file does not name
Subsystem of B22L (wtscott31/megasphaera-mjr8396c-gem), a genome-scale metabolic model of an organism or community that the file does not name. It holds 5 reactions and 4 genes.

1. 5-phosphoribosylamine:diphosphate phospho-alpha-D-ribosyltransferase (glutamate-amidating) (rxn00790_c0), EC 2.4.2.14
   H2O + L-Glutamine + PRPP => PPi + H+ + L-Glutamate + 5-Phosphoribosylamine  (cytosol)
   Genes: NZ_CP007443_1_541

2. 5-Phospho-D-ribosylamine:glycine ligase (ADP-forming) (rxn02895_c0), EC 6.3.4.13
   ATP + Glycine + 5-Phosphoribosylamine => Phosphate + H+ + ADP + GAR  (cytosol)
   Genes: NZ_CP007443_1_539

3. glycinamide ribonucleotide transformylase (rxn04783_c0), EC 6.3.1.21
   ATP + Formate + GAR => Phosphate + H+ + ADP + N-Formyl-GAR  (cytosol)
   Genes: NZ_CP007443_1_546

4. 5'-Phosphoribosylformylglycinamide:L-glutamine amido-ligase (ADP-forming) (rxn03084_c0), EC 6.3.5.3
   H2O + ATP + L-Glutamine + N-Formyl-GAR => Phosphate + H+ + ADP + L-Glutamate + 5'-Phosphoribosylformylglycinamidine  (cytosol)

5. 2-(Formamido)-N1-(5-phosphoribosyl)acetamidine cyclo-ligase (ADP-forming) (rxn02937_c0), EC 6.3.3.1
   ATP + 5'-Phosphoribosylformylglycinamidine => Phosphate + H+ + ADP + AIR  (cytosol)
   Genes: NZ_CP007443_1_540

Genes: NZ_CP007443_1_541, NZ_CP007443_1_539, NZ_CP007443_1_540, NZ_CP007443_1_546